Exchange/demand reaction in Lachnoclostridium nov ERR2230109
Subsystem of AGORA2 Lachnoclostridium nov ERR2230109, a genome-scale metabolic model of Lachnoclostridium nov ERR2230109, version 2.01. It holds 119 reactions and 120 genes.
Reactions are grouped by the subsystem they have in other AGORA2 strains.

- ATP + Water -> ADP + proton + hydrogenphosphate in the cytoplasm. Demand for ATP, Cytosolic, no gene assigned. MetaNetX MNXR892.
- -> DNA replication in the cytoplasm. DNA replication, encoded by ERR2230109.contigs.RAST.CDS.2176 and ERR2230109.contigs.RAST.CDS.2496 and (ERR2230109.contigs.RAST.CDS.2588 or ERR2230109.contigs.RAST.CDS.391) and (ERR2230109.contigs.RAST.CDS.1408 or ERR2230109.contigs.RAST.CDS.263) and ERR2230109.contigs.RAST.CDS.2105 and unknown gene and (ERR2230109.contigs.RAST.CDS.2295 or ERR2230109.contigs.RAST.CDS.1848 or ERR2230109.contigs.RAST.CDS.2711 or ERR2230109.contigs.RAST.CDS.1334 or ERR2230109.contigs.RAST.CDS.2209 or ERR2230109.contigs.RAST.CDS.1423) and ERR2230109.contigs.RAST.CDS.2652 and ERR2230109.contigs.RAST.CDS.2960 and ERR2230109.contigs.RAST.CDS.215 and unknown gene and ERR2230109.contigs.RAST.CDS.2485 and ERR2230109.contigs.RAST.CDS.396 and ERR2230109.contigs.RAST.CDS.1133 and ERR2230109.contigs.RAST.CDS.2651 and unknown gene and (ERR2230109.contigs.RAST.CDS.2946 or ERR2230109.contigs.RAST.CDS.1404 or ERR2230109.contigs.RAST.CDS.2401 or ERR2230109.contigs.RAST.CDS.1241 or ERR2230109.contigs.RAST.CDS.709 or ERR2230109.contigs.RAST.CDS.910) and (ERR2230109.contigs.RAST.CDS.2587 or ERR2230109.contigs.RAST.CDS.390) and (ERR2230109.contigs.RAST.CDS.466 or ERR2230109.contigs.RAST.CDS.2200 or ERR2230109.contigs.RAST.CDS.1492) and unknown gene and ERR2230109.contigs.RAST.CDS.1795 and ERR2230109.contigs.RAST.CDS.2033 and ERR2230109.contigs.RAST.CDS.394.
- -> Protein biosynthesis in the cytoplasm. Protein biosynthesis, encoded by ERR2230109.contigs.RAST.CDS.1183 and ERR2230109.contigs.RAST.CDS.189 and ERR2230109.contigs.RAST.CDS.1156 and ERR2230109.contigs.RAST.CDS.2718 and ERR2230109.contigs.RAST.CDS.1155 and ERR2230109.contigs.RAST.CDS.1172 and ERR2230109.contigs.RAST.CDS.2010 and unknown gene and ERR2230109.contigs.RAST.CDS.2091 and ERR2230109.contigs.RAST.CDS.1164 and ERR2230109.contigs.RAST.CDS.1605 and ERR2230109.contigs.RAST.CDS.1314 and ERR2230109.contigs.RAST.CDS.2746 and ERR2230109.contigs.RAST.CDS.1158 and ERR2230109.contigs.RAST.CDS.1157 and ERR2230109.contigs.RAST.CDS.1162 and ERR2230109.contigs.RAST.CDS.1167 and ERR2230109.contigs.RAST.CDS.2490 and ERR2230109.contigs.RAST.CDS.1209 and ERR2230109.contigs.RAST.CDS.2591 and ERR2230109.contigs.RAST.CDS.1168 and ERR2230109.contigs.RAST.CDS.1888 and ERR2230109.contigs.RAST.CDS.2400 and ERR2230109.contigs.RAST.CDS.191 and ERR2230109.contigs.RAST.CDS.2808 and ERR2230109.contigs.RAST.CDS.2006 and ERR2230109.contigs.RAST.CDS.2154 and ERR2230109.contigs.RAST.CDS.3015 and ERR2230109.contigs.RAST.CDS.1161 and ERR2230109.contigs.RAST.CDS.2058 and ERR2230109.contigs.RAST.CDS.1159 and ERR2230109.contigs.RAST.CDS.1185 and ERR2230109.contigs.RAST.CDS.1216 and ERR2230109.contigs.RAST.CDS.2717 and ERR2230109.contigs.RAST.CDS.2561 and ERR2230109.contigs.RAST.CDS.1318 and ERR2230109.contigs.RAST.CDS.1175 and ERR2230109.contigs.RAST.CDS.1170 and ERR2230109.contigs.RAST.CDS.1163 and (ERR2230109.contigs.RAST.CDS.82 or ERR2230109.contigs.RAST.CDS.1712) and ERR2230109.contigs.RAST.CDS.2660 and ERR2230109.contigs.RAST.CDS.1854 and ERR2230109.contigs.RAST.CDS.1326 and ERR2230109.contigs.RAST.CDS.1319 and ERR2230109.contigs.RAST.CDS.1169 and ERR2230109.contigs.RAST.CDS.1182 and ERR2230109.contigs.RAST.CDS.2534 and ERR2230109.contigs.RAST.CDS.1215 and ERR2230109.contigs.RAST.CDS.408 and ERR2230109.contigs.RAST.CDS.397 and ERR2230109.contigs.RAST.CDS.1310 and ERR2230109.contigs.RAST.CDS.2044 and unknown gene and ERR2230109.contigs.RAST.CDS.591 and ERR2230109.contigs.RAST.CDS.1174 and ERR2230109.contigs.RAST.CDS.1181 and ERR2230109.contigs.RAST.CDS.1160 and (ERR2230109.contigs.RAST.CDS.2807 or ERR2230109.contigs.RAST.CDS.188) and ERR2230109.contigs.RAST.CDS.1551 and ERR2230109.contigs.RAST.CDS.943 and ERR2230109.contigs.RAST.CDS.128 and (ERR2230109.contigs.RAST.CDS.2402 or ERR2230109.contigs.RAST.CDS.919) and ERR2230109.contigs.RAST.CDS.2981 and ERR2230109.contigs.RAST.CDS.1173 and ERR2230109.contigs.RAST.CDS.1166 and ERR2230109.contigs.RAST.CDS.1890 and unknown genes and ERR2230109.contigs.RAST.CDS.190 and ERR2230109.contigs.RAST.CDS.1171 and ERR2230109.contigs.RAST.CDS.2086 and ERR2230109.contigs.RAST.CDS.2661 and ERR2230109.contigs.RAST.CDS.111 and ERR2230109.contigs.RAST.CDS.1325 and ERR2230109.contigs.RAST.CDS.1131 and ERR2230109.contigs.RAST.CDS.3017 and ERR2230109.contigs.RAST.CDS.1165.
- -> RNA transcription in the cytoplasm. RNA transcription, encoded by ERR2230109.contigs.RAST.CDS.1184 and ERR2230109.contigs.RAST.CDS.2710 and ERR2230109.contigs.RAST.CDS.2585 and unknown gene and ERR2230109.contigs.RAST.CDS.1546 and unknown gene and ERR2230109.contigs.RAST.CDS.1320 and ERR2230109.contigs.RAST.CDS.2007 and ERR2230109.contigs.RAST.CDS.2498 and ERR2230109.contigs.RAST.CDS.398 and unknown gene and ERR2230109.contigs.RAST.CDS.1321 and ERR2230109.contigs.RAST.CDS.2034.
Boundary reactions, cytoplasm, leaves the system: 4-Hydroxy-benzyl alcohol; 5-deoxyribose.
Boundary reactions, cytoplasm, both ways: 4,5-dihydroxy-2,3-pentanedione; Produced biomass; Peptidoglycan polymer (n-1 subunits).
Boundary reactions, extracellular, both ways: meso-2,6-Diaminoheptanedioate; L-cysteate(1-); Acetate; Acetaldehyde; N-acetyl-D-glucosamine; Adenosylcobalamin; L-alanine; L-alanyl-L-aspartate; L-alanyl-L-glutamine; L-alanyl-L-glutamate; L-alanylglycine; L-alanyl-L-histidine; L-alanyl-L-leucine; L-alanyl-L-threonine; L-arabinose; Arbutin; Arsenobetaine; Biotin; butanesulfonate; calcium(2+); Cob(I)alamin; Cob(II)alamin; Cadmium; L-cysteinylglycine; Chloride; Carbon dioxide; Co2+; chromate; Cu2+; laurate; 2-deoxy-D-ribose; ethanesulfonate; Ethanol; Fe2+; Fe3+; Folate; Formate; D-Fructose; D-Galactose; galactitol; D-Glucosamine; D-glucose; L-glutamine; L-glutamate; Glycine; Glycyl-L-asparagine; Glycyl-L-aspartate; glycine betaine; Glycerol 3-phosphate; Gly-Cys; Glycyl-L-glutamine; Glycyl-L-glutamate; Glycylleucine; Glycyl-L-methionine; Glycylphenylalanine; Glycylproline; Glycyl-L-tyrosine; proton; Water; hexanesulfonate; Hg2+; Hypoxanthine; Isethionic acid; potassium; L-leucine; L-lysine; Maltose; Maltohexaose; maltotriose; D-Mannose; D-Methionine; L-methionine; L-methionyl-L-alanine; L-methionine-R-sulfoxide; L-Methionine Sulfoxide; magnesium; Mn2+; D-Mannitol; 3-(n-Morpholino)Propanesulfonic Acid; Menaquinone 7; methanesulfonate; Sodium; Ammonium; Nitrate; O2; octadecanoate (n-C18:0); Ornithine; Lead; L-phenylalanine; Protoheme; hydrogenphosphate; (R)-Pantothenate; L-proline; Putrescine; D-ribose; Riboflavin; Salicin; D-glucitol; Siroheme; sulfate; Spermidine; Succinate; Sucrose; sulfoacetate; Taurine; Trehalose; tetradecanoate (n-C14:0); L-tyrosine; uracil; Zinc.

Genes: ERR2230109.contigs.RAST.CDS.2176, ERR2230109.contigs.RAST.CDS.2496, ERR2230109.contigs.RAST.CDS.2588, ERR2230109.contigs.RAST.CDS.391, ERR2230109.contigs.RAST.CDS.1408, ERR2230109.contigs.RAST.CDS.263, ERR2230109.contigs.RAST.CDS.2105, ERR2230109.contigs.RAST.CDS.2295, ERR2230109.contigs.RAST.CDS.1848, ERR2230109.contigs.RAST.CDS.2711, ERR2230109.contigs.RAST.CDS.1334, ERR2230109.contigs.RAST.CDS.2209, ERR2230109.contigs.RAST.CDS.1423, ERR2230109.contigs.RAST.CDS.2652, ERR2230109.contigs.RAST.CDS.2960, ERR2230109.contigs.RAST.CDS.215, ERR2230109.contigs.RAST.CDS.2485, ERR2230109.contigs.RAST.CDS.396, ERR2230109.contigs.RAST.CDS.1133, ERR2230109.contigs.RAST.CDS.2651, ERR2230109.contigs.RAST.CDS.2946, ERR2230109.contigs.RAST.CDS.1404, ERR2230109.contigs.RAST.CDS.2401, ERR2230109.contigs.RAST.CDS.1241, ERR2230109.contigs.RAST.CDS.709, ERR2230109.contigs.RAST.CDS.910, ERR2230109.contigs.RAST.CDS.2587, ERR2230109.contigs.RAST.CDS.390, ERR2230109.contigs.RAST.CDS.466, ERR2230109.contigs.RAST.CDS.2200, ERR2230109.contigs.RAST.CDS.1492, ERR2230109.contigs.RAST.CDS.1795, ERR2230109.contigs.RAST.CDS.2033, ERR2230109.contigs.RAST.CDS.394, ERR2230109.contigs.RAST.CDS.1183, ERR2230109.contigs.RAST.CDS.189, ERR2230109.contigs.RAST.CDS.1156, ERR2230109.contigs.RAST.CDS.2718, ERR2230109.contigs.RAST.CDS.1155, ERR2230109.contigs.RAST.CDS.1172, ERR2230109.contigs.RAST.CDS.2010, ERR2230109.contigs.RAST.CDS.2091, ERR2230109.contigs.RAST.CDS.1164, ERR2230109.contigs.RAST.CDS.1605, ERR2230109.contigs.RAST.CDS.1314, ERR2230109.contigs.RAST.CDS.2746, ERR2230109.contigs.RAST.CDS.1158, ERR2230109.contigs.RAST.CDS.1157, ERR2230109.contigs.RAST.CDS.1162, ERR2230109.contigs.RAST.CDS.1167, ERR2230109.contigs.RAST.CDS.2490, ERR2230109.contigs.RAST.CDS.1209, ERR2230109.contigs.RAST.CDS.2591, ERR2230109.contigs.RAST.CDS.1168, ERR2230109.contigs.RAST.CDS.1888, ERR2230109.contigs.RAST.CDS.2400, ERR2230109.contigs.RAST.CDS.191, ERR2230109.contigs.RAST.CDS.2808, ERR2230109.contigs.RAST.CDS.2006, ERR2230109.contigs.RAST.CDS.2154, ERR2230109.contigs.RAST.CDS.3015, ERR2230109.contigs.RAST.CDS.1161, ERR2230109.contigs.RAST.CDS.2058, ERR2230109.contigs.RAST.CDS.1159, ERR2230109.contigs.RAST.CDS.1185, ERR2230109.contigs.RAST.CDS.1216, ERR2230109.contigs.RAST.CDS.2717, ERR2230109.contigs.RAST.CDS.2561, ERR2230109.contigs.RAST.CDS.1318, ERR2230109.contigs.RAST.CDS.1175, ERR2230109.contigs.RAST.CDS.1170, ERR2230109.contigs.RAST.CDS.1163, ERR2230109.contigs.RAST.CDS.82, ERR2230109.contigs.RAST.CDS.1712, ERR2230109.contigs.RAST.CDS.2660, ERR2230109.contigs.RAST.CDS.1854, ERR2230109.contigs.RAST.CDS.1326, ERR2230109.contigs.RAST.CDS.1319, ERR2230109.contigs.RAST.CDS.1169, ERR2230109.contigs.RAST.CDS.1182, ERR2230109.contigs.RAST.CDS.2534, ERR2230109.contigs.RAST.CDS.1215, ERR2230109.contigs.RAST.CDS.408, ERR2230109.contigs.RAST.CDS.397, ERR2230109.contigs.RAST.CDS.1310, ERR2230109.contigs.RAST.CDS.2044, ERR2230109.contigs.RAST.CDS.591, ERR2230109.contigs.RAST.CDS.1174, ERR2230109.contigs.RAST.CDS.1181, ERR2230109.contigs.RAST.CDS.1160, ERR2230109.contigs.RAST.CDS.2807, ERR2230109.contigs.RAST.CDS.188, ERR2230109.contigs.RAST.CDS.1551, ERR2230109.contigs.RAST.CDS.943, ERR2230109.contigs.RAST.CDS.128, ERR2230109.contigs.RAST.CDS.2402, ERR2230109.contigs.RAST.CDS.919, ERR2230109.contigs.RAST.CDS.2981, ERR2230109.contigs.RAST.CDS.1173, ERR2230109.contigs.RAST.CDS.1166, ERR2230109.contigs.RAST.CDS.1890, ERR2230109.contigs.RAST.CDS.190, ERR2230109.contigs.RAST.CDS.1171, ERR2230109.contigs.RAST.CDS.2086, ERR2230109.contigs.RAST.CDS.2661, ERR2230109.contigs.RAST.CDS.111, ERR2230109.contigs.RAST.CDS.1325, ERR2230109.contigs.RAST.CDS.1131, ERR2230109.contigs.RAST.CDS.3017, ERR2230109.contigs.RAST.CDS.1165, ERR2230109.contigs.RAST.CDS.1184, ERR2230109.contigs.RAST.CDS.2710, ERR2230109.contigs.RAST.CDS.2585, ERR2230109.contigs.RAST.CDS.1546, ERR2230109.contigs.RAST.CDS.1320, ERR2230109.contigs.RAST.CDS.2007, ERR2230109.contigs.RAST.CDS.2498, ERR2230109.contigs.RAST.CDS.398, ERR2230109.contigs.RAST.CDS.1321, ERR2230109.contigs.RAST.CDS.2034